One subsystem of agita_genomic (mishakula-group/Dechloromonas_agitata_GSM), a genome-scale metabolic model of an organism or community that the file does not name: 21 reactions and 5 genes.

1. Isopentenyl-diphosphate delta3-delta2-isomerase, EC 5.3.3.2
   Isopentenyldiphosphate-c0 ⇌ DMAPP-c0  (cytosol)

2. Isopentenyl phosphate isomerase, EC 5.3.3.2
   Isopentenyl phosphate ⇌ DMAP  (cytosol)

3. Acetyl-CoA:acetyl-CoA C-acetyltransferase, EC 2.3.1.9, 2.3.1.16
   2 Acetyl-CoA-c0 ⇌ CoA-c0 + Acetoacetyl-CoA-c0  (cytosol)
   Genes: NZ_KI912532_1_2087574_2088746 or NZ_KI912532_1_2268105_2269373 or NZ_KI912532_1_2276265_2277458 or NZ_KI912532_1_265185_263995 or NZ_KI912532_1_784448_785629

4. Succinyl-CoA:acetyl-CoA C-acyltransferase, EC 2.3.1.16
   CoA-c0 + 3-Oxoadipyl-CoA-c0 → Acetyl-CoA-c0 + Succinyl-CoA-c0  (cytosol)
   Genes: NZ_KI912532_1_2268105_2269373

5. acetyl-CoA:propanoyl-CoA 2-C-acetyltransferase, EC 2.3.1.16
   Acetyl-CoA-c0 + Propionyl-CoA-c0 ⇌ CoA-c0 + 2-Methylacetoacetyl-CoA-c0  (cytosol)
   Genes: NZ_KI912532_1_2268105_2269373

6. butanoyl-CoA:acetyl-CoA C-butanoyltransferase, EC 2.3.1.16
   Acetyl-CoA-c0 + Butyryl-CoA-c0 ⇌ CoA-c0 + 3-Oxohexanoyl-CoA-c0  (cytosol)
   Genes: NZ_KI912532_1_2268105_2269373

7. Octanoyl-CoA:acetyl-CoA C-acyltransferase, EC 2.3.1.16
   Acetyl-CoA-c0 + Octanoyl-CoA-c0 ⇌ CoA-c0 + 3-Oxodecanoyl-CoA-c0  (cytosol)
   Genes: NZ_KI912532_1_2268105_2269373

8. myristoyl-CoA:acetylCoA C-myristoyltransferase, EC 2.3.1.16
   Acetyl-CoA-c0 + Myristoyl-CoA-c0 ⇌ CoA-c0 + 3-Oxopalmitoyl-CoA-c0  (cytosol)
   Genes: NZ_KI912532_1_2268105_2269373

9. Decanoyl-CoA:acetyl-CoA C-acyltransferase, EC 2.3.1.16
   Acetyl-CoA-c0 + Decanoyl-CoA-c0 ⇌ CoA-c0 + 3-Oxododecanoyl-CoA-c0  (cytosol)
   Genes: NZ_KI912532_1_2268105_2269373

10. Hexanoyl-CoA:acetyl-CoA C-acyltransferase, EC 2.3.1.16
   Acetyl-CoA-c0 + Hexanoyl-CoA ⇌ CoA-c0 + 3-Oxooctanoyl-CoA-c0  (cytosol)
   Genes: NZ_KI912532_1_2268105_2269373

11. rxn03796, EC 2.3.1.16
   CoA-c0 + Benzoyl acetyl-CoA ⇌ H+-c0 + Acetyl-CoA-c0 + Benzoyl-CoA-c0  (cytosol)
   Genes: NZ_KI912532_1_2268105_2269373

12. Acyl-CoA:acetyl-CoA C-acyltransferase, EC 2.3.1.16
   Acetyl-CoA-c0 + Acyl-CoA-c0 ⇌ CoA-c0 + 3-Oxoacyl-CoA-c0  (cytosol)
   Genes: NZ_KI912532_1_2268105_2269373

13. Lauroyl-CoA:acetyl-CoA C-acyltransferase, EC 2.3.1.16
   Acetyl-CoA-c0 + Lauroyl-CoA-c0 ⇌ CoA-c0 + 3-Oxotetradecanoyl-CoA-c0  (cytosol)
   Genes: NZ_KI912532_1_2268105_2269373

14. rxn07681, EC 2.3.1.16
   Acetyl-CoA-c0 + OPC6-CoA ⇌ CoA-c0 + 3-Oxo-OPC8-CoA  (cytosol)
   Genes: NZ_KI912532_1_2268105_2269373

15. rxn07685, EC 2.3.1.16
   Acetyl-CoA-c0 + OPC4-CoA ⇌ CoA-c0 + 3-Oxo-OPC6-CoA  (cytosol)
   Genes: NZ_KI912532_1_2268105_2269373

16. rxn07689, EC 2.3.1.16
   Acetyl-CoA-c0 + (+)-7-Isojasmonic acid CoA ⇌ CoA-c0 + 3-Oxo-OPC4-CoA  (cytosol)
   Genes: NZ_KI912532_1_2268105_2269373

17. rxn07727, EC 2.3.1.16
   Acetyl-CoA-c0 + (4Z,7Z,10Z,13Z,16Z,19Z)-Docosahexaenoyl-CoA ⇌ CoA-c0 + (6Z,9Z,12Z,15Z,18Z,21Z)-3-Oxotetracosahexa-6,9,12,15,18,21-enoyl-CoA  (cytosol)
   Genes: NZ_KI912532_1_2268105_2269373

18. rxn07743, EC 2.3.1.16
   Acetyl-CoA-c0 + (4Z,7Z,10Z,13Z,16Z)-Docosapentaenoyl-CoA ⇌ CoA-c0 + (6Z,9Z,12Z,15Z,18Z)-3-Oxotetracosapenta-6,9,12,15,18-enoyl-CoA  (cytosol)
   Genes: NZ_KI912532_1_2268105_2269373

19. 7-methyl-3-oxo-6-octenoyl-CoA:acetyl-CoA C-acyltransferase, EC 2.3.1.16
   CoA-c0 + 7-Methyl-3-oxo-6-octenoyl-CoA ⇌ Acetyl-CoA-c0 + 5-Methylhex-4-enoyl-CoA  (cytosol)
   Genes: NZ_KI912532_1_2268105_2269373

20. 3-methylcrotonyl-CoA:acetyl-CoA C-acyltransferase, EC 2.3.1.16
   CoA-c0 + 5-Methyl-3-oxo-4-hexenoyl-CoA ⇌ H+-c0 + Acetyl-CoA-c0 + Dimethylacryloyl-CoA-c0  (cytosol)
   Genes: NZ_KI912532_1_2268105_2269373

21. 3-ketoacyl-CoA thiolase, EC 2.3.1.16
   CoA-c0 + 3-Oxostearoyl-CoA-c0 → H+-c0 + Acetyl-CoA-c0 + Palmitoyl-CoA-c0  (cytosol)
   Genes: NZ_KI912532_1_2268105_2269373

Genes: NZ_KI912532_1_2087574_2088746, NZ_KI912532_1_2268105_2269373, NZ_KI912532_1_2276265_2277458, NZ_KI912532_1_265185_263995, NZ_KI912532_1_784448_785629

Subsystem: isoprene biosynthesis II (engineered)